One subsystem of Model Exported from COBRA Toolbox (emilpaulitz/PCM), a genome-scale metabolic model of an organism or community that the file does not name: 5 reactions and 2 genes.

- NAD+ + Malate <=> NADH + Oxaloacetate + H+, proton in the chloroplast. (S)-malate:NAD+ oxidoreductase (EC 1.1.1.37), encoded by ATJea_3G43270.
- H2O, water + [FA0705] CoA 2:0 [Acetyl coenzyme A] + Oxaloacetate => CoA + H+, proton + Citrate in the chloroplast. acetyl-CoA:oxaloacetate C-acetyltransferase (thioester-hydrolysing) (EC 2.3.3.1, 2.3.3.3, 2.3.3.5, 2.3.3.16), no gene assigned.
- Citrate <=> H2O, water + cis-Aconitate in the chloroplast. citrate hydro-lyase (cis-aconitate-forming) (EC 4.2.1.3), encoded by ATJea_2G13650.
- Malate <=> H2O, water + Fumarate in the chloroplast. (S)-malate hydro-lyase (fumarate-forming) (EC 4.2.1.2), no gene assigned. Imported from aragem model, gpr from Uniprot
- NAD+ + CoA + alpha-Ketoglutarate, 2-Oxoglutarate => NADH + CO2, carbon dioxide + Succinyl-CoA in the chloroplast. 2-oxoglutarate:NAD+ 2-oxidoreductase (CoA-succinylating); (EC 1.2.1.105), no gene assigned. Evidence and GPR from Uniprot or BRENDA

Subsystem: MetaCyc:TCA cycle II (plants and fungi)